Citric acid cycle in Staphylococcus aureus VH221
Subsystem of AGORA2 Staphylococcus aureus VH221, a genome-scale metabolic model of Staphylococcus aureus VH221, version 2.01. It holds 21 reactions and 21 genes.

1. aconitase (half-reaction A, Citrate hydro-lyase) (ACONTa), EC 4.2.1.3
   Citrate <-> cis-Aconitate + H2O  (cytosol)
   Genes: unknown gene and G351_RS0101130
   MetaNetX MNXR443

2. aconitase (half-reaction B, Isocitrate hydro-lyase) (ACONTb), EC 4.2.1.3
   cis-Aconitate + H2O <-> Isocitrate  (cytosol)
   Genes: G351_RS0101130 and unknown gene
   MetaNetX MNXR30609

3. isocitrate dehydrogenase NAD irreversible (ICDHxi)
   Isocitrate + NAD+ -> 2-Oxoglutarate + CO2 + NADH  (cytosol)

4. 2-oxoglutarate synthase (rev) (OOR2r), EC 1.2.7.3
   CO2 + Reduced ferredoxin + Succinyl-CoA <-> 2-Oxoglutarate + CoA + Oxidized ferredoxin + H+  (cytosol)
   Genes: 1278074.4.1771_15.peg
   MetaNetX MNXR84838

5. 2-oxoglutarate dehydrogenase (r0163c), EC 1.2.4.2
   2-Oxoglutarate + H+ + Thiamine diphosphate -> 3-Carboxy-1-hydroxypropyl-ThPP + CO2  (cytosol)
   Genes: 1278074.4.142_11.peg or 1278074.4.143_12.peg
   MetaNetX MNXR70375

6. 3-Carboxy-1-hydroxypropyl-ThPP:lipoamide (3CARLPDH), EC 1.2.4.2
   3-Carboxy-1-hydroxypropyl-ThPP + lipoamide <-> S-Succinyldihydrolipoamide + Thiamine diphosphate  (cytosol)
   Genes: 1278074.4.142_11.peg or 1278074.4.143_12.peg
   MetaNetX MNXR79613

7. Isocitrate Dehydrogenase (NADP) (ICDHy), EC 1.1.1.42
   Isocitrate + NADP+ -> 2-Oxoglutarate + CO2 + NADPH  (cytosol)
   Genes: 1278074.4.85_7.peg

8. Oxaloacetate synthase, reversible (OAASr), EC 2.3.3.1, 2.3.3.3, 4.1.3.7
   Citrate + CoA + H+ <-> Acetyl-CoA + H2O + Oxaloacetate  (cytosol)
   Genes: 1278074.4.84.peg
   MetaNetX MNXR1298

9. Malate Dehydrogenase (MDH), EC 1.1.1.299, 1.1.1.37
   L-malate + NAD+ <-> H+ + NADH + Oxaloacetate  (cytosol)
   Genes: 1278074.4.2421_38.peg or 1278074.4.768_38.peg
   Rhea 21435; KEGG R00342; MetaNetX MNXR101439

10. phosphoenolpyruvate carboxykinase (PPCK), EC 4.1.1.49
   ATP + Oxaloacetate -> ADP + CO2 + Phosphoenolpyruvate  (cytosol)
   Genes: 1278074.4.2467_20.peg

11. succinate dehyrdogenase (SUCD4), EC 1.3.99.1
   FADH2 + Ubiquinone-8 <-> FAD + Ubiquinol-8  (cytosol)
   Genes: (G351_RS0112255 and G351_RS0112250) or G351_RS0112245
   MetaNetX MNXR84240

12. fumarate reductase (FRD7), EC 1.3.99.1
   Fumarate + Ubiquinol-8 -> Ubiquinone-8 + Succinate  (cytosol)

13. succinate dehydrogenase (SUCD1), EC 1.3.5.2
   FAD + Succinate <-> FADH2 + Fumarate  (cytosol)
   Genes: G351_RS0112255 and G351_RS0112245 and G351_RS0112250
   MetaNetX MNXR82874

14. Fumarase (FUM), EC 4.2.1.2
   Fumarate + H2O <-> L-malate  (cytosol)
   Genes: 1278074.4.2121_36.peg
   Rhea 12463; KEGG R01082; MetaNetX MNXR99705

15. (S)-Malate:FAD oxidoreductase, irreversible (MALFADOi)
   FAD + L-malate -> FADH2 + Oxaloacetate  (cytosol)
   Genes: G351_RS0113500 or G351_RS0106435

16. Malate dehydrogenase (ubiquinone 8 as acceptor) (MDH2), EC 1.1.5.4
   L-malate + Ubiquinone-8 -> Oxaloacetate + Ubiquinol-8  (cytosol)
   Genes: 1278074.4.1177_40.peg
   MetaNetX MNXR69427

17. Malate dehydrogenase (menaquinone 8 as acceptor) (MDH3), EC 1.1.5.4
   L-malate + Menaquinone 8 -> Menaquinol 8 + Oxaloacetate  (cytosol)
   Genes: 1278074.4.1177_40.peg
   MetaNetX MNXR26688

18. succinate dehydrogenase (irreversible) (SUCDi), EC 1.3.5.2
   Ubiquinone-8 + Succinate -> Fumarate + Ubiquinol-8  (cytosol)
   Genes: 1278074.4.2194_32.peg or 1278074.4.2195_27.peg or 1278074.4.2196_28.peg
   MetaNetX MNXR69008

19. succinate dehydrogenase (irreversible) (menaquinone8) (SUCDimq)
   Menaquinone 8 + Succinate -> Fumarate + Menaquinol 8  (cytosol)
   Genes: 1278074.4.2194_32.peg or 1278074.4.2195_27.peg or 1278074.4.2196_28.peg

20. succinyl-CoA synthetase (ADP-forming) (SUCOAS), EC 6.2.1.5
   ATP + CoA + Succinate <-> ADP + phosphate + Succinyl-CoA  (cytosol)
   Genes: 1278074.4.1815_20.peg or 1278074.4.1816_21.peg
   MetaNetX MNXR4958

21. succinyl-CoA:enzyme N6-(dihydrolipoyl)lysine S-succinyltransferase, irreversible (r0556ci)
   dihydrolipoamide + Succinyl-CoA -> S-Succinyldihydrolipoamide + CoA  (cytosol)
   Genes: 1278074.4.142_11.peg or 1278074.4.143_12.peg

Genes: 1278074.4.142_11.peg, 1278074.4.143_12.peg, G351_RS0101130, 1278074.4.2121_36.peg, 1278074.4.85_7.peg, G351_RS0113500, G351_RS0106435, 1278074.4.2421_38.peg, 1278074.4.768_38.peg, 1278074.4.1177_40.peg, 1278074.4.84.peg, 1278074.4.1771_15.peg, 1278074.4.2467_20.peg, G351_RS0112255, G351_RS0112245, G351_RS0112250, 1278074.4.2194_32.peg, 1278074.4.2195_27.peg, 1278074.4.2196_28.peg, 1278074.4.1815_20.peg, 1278074.4.1816_21.peg